Lysine metabolism in Clostridium symbiosum WAL 14673
Subsystem of AGORA2 Clostridium symbiosum WAL 14673, a genome-scale metabolic model of Clostridium symbiosum WAL 14673, version 2.01. It holds 10 reactions and 20 genes.

1. 4-hydroxy-tetrahydrodipicolinate synthase (4HTHDS)
   L-Aspartate 4-semialdehyde + Pyruvate <-> 4-hydroxy-tetrahydrodipicolinate + H2O + H+  (cytosol)
   Genes: 742741.3.2941.peg or 742741.3.4054.peg or 742741.3.941.peg

2. 4-hydroxy-tetrahydrodipicolinate reductase (4HTHDR)
   4-hydroxy-tetrahydrodipicolinate + H+ + NADH <-> H2O + NAD+ + 2,3,4,5-Tetrahydrodipicolinate  (cytosol)
   Genes: 742741.3.4055.peg

3. L,L-diaminopimelate aminotransferase (26DAPLLAT), EC 2.6.1.83
   LL-2,6-Diaminoheptanedioate + 2-Oxoglutarate <-> L-glutamate + H2O + H+ + 2,3,4,5-Tetrahydrodipicolinate  (cytosol)
   Genes: 742741.3.peg.681
   MetaNetX MNXR33992

4. Acetyl-L,L-diaminopimelate aminotransferase (ACEDIPIT), EC 2.6.1.-
   2-Oxoglutarate + N6-Acetyl-LL-2,6-diaminoheptanedioate <-> N Acetyl L 2 amino 6 oxopimelate + L-glutamate  (cytosol)
   Genes: 742741.3.2228.peg or 742741.3.265.peg or 742741.3.2667.peg or 742741.3.536.peg or 742741.3.587.peg
   MetaNetX MNXR36038

5. N-acetyl-L,L-diaminopimelate deacetylase (DAPDA), EC 3.5.1.47
   H2O + N6-Acetyl-LL-2,6-diaminoheptanedioate <-> LL-2,6-Diaminoheptanedioate + Acetate  (cytosol)
   Genes: 742741.3.2733_17.peg or 742741.3.2736_17.peg
   MetaNetX MNXR6536

6. diaminopimelate epimerase (DAPE), EC 5.1.1.7
   LL-2,6-Diaminoheptanedioate <-> meso-2,6-Diaminoheptanedioate  (cytosol)
   Genes: 742741.3.4010.peg
   MetaNetX MNXR1432

7. dihydrodipicolinate synthase (DHDPS), EC 4.3.3.7
   L-Aspartate 4-semialdehyde + Pyruvate -> 2,3-Dihydrodipicolinate + 2 H2O + H+  (cytosol)
   Genes: 742741.3.peg.2941 or 742741.3.peg.4054 or 742741.3.peg.941
   MetaNetX MNXR1557

8. dihydrodipicolinate reductase (NADPH) (DHDPRy), EC 1.3.1.26
   2,3-Dihydrodipicolinate + H+ + NADPH -> NADP+ + 2,3,4,5-Tetrahydrodipicolinate  (cytosol)
   Genes: 742741.3.peg.4055
   MetaNetX MNXR1556

9. L-2-Amino-6-oxopimelate conversion to 2,3,4,5-Tetrahydrodipicolinate (spontaneous) (L2A6ODs)
   L-2-Amino-6-oxopimelate -> H2O + H+ + 2,3,4,5-Tetrahydrodipicolinate  (cytosol)
   Genes: 742741.3.681_12.peg
   MetaNetX MNXR15641

10. lysine decarboxylase (LYSDC), EC 4.1.1.18
   H+ + L-lysine -> 1,5-Diaminopentane + CO2  (cytosol)
   Genes: 742741.3.peg.1371 or 742741.3.peg.3833
   MetaNetX MNXR3346